One subsystem of Path2Models BMID000000140455, a genome-scale metabolic model of Intrasporangium calvum (strain ATCC 23552 / DSM 43043 / JCM 3097 / NBRC 12989 / 7 KIP): 2 reactions and 2 genes.
The model assigns no subsystems; reactions are grouped by the KEGG pathway of their KEGG reaction, so a group may be only a fragment of its pathway. Arrows are two-way because the pipeline did not curate directions.

1. Penicillin amidohydrolase, EC 3.5.1.11
   H2O + penicillin ⇌ 6-aminopenicillanic acid zwitterion + fatty acid anion  (intracellular)
   Genes: Intca_0889

2. R04147, EC 5.1.1.17
   isopenicillin N(1-) ⇌ penicillin N(1-)  (intracellular)
   Genes: Intca_2268

Subsystem: Penicillin and cephalosporin biosynthesis